A KEGG organism pathway
Organism: Dyella sp. GSA-30 (Prokaryotes > Bacteria > other Gammaproteobacteria > Dyella) (part 1 of 8)
Projected from a reference pathway through KEGG orthologs, so not all of it need apply to this organism.

## Reaction sequence 1
(1) Acetyl-[acyl-carrier protein] + Malonyl-[acyl-carrier protein] <=> Acetoacetyl-[acp]. Acetyl-[acyl-carrier protein] + Malonyl-[acyl-carrier protein] <=> Acetoacetyl-[acp] + CO2 + Acyl-carrier protein (R04355, EC 2.3.1.179, 2.3.1.41). Catalysed by 3-oxoacyl-[acyl-carrier-protein] synthase I: fabF_1 (DYGSA30_03340), fabB (DYGSA30_39320), DYGSA30_39410; 3-oxoacyl-[acyl-carrier-protein] synthase II: fabF_2 (DYGSA30_27070), fabF_3 (DYGSA30_39310).
(2) Acetoacetyl-[acp] <=> (3R)-3-Hydroxybutanoyl-[acyl-carrier protein]. (3R)-3-Hydroxybutanoyl-[acyl-carrier protein] + NADP+ <=> Acetoacetyl-[acp] + NADPH + H+ (R04533, EC 1.1.1.100). Catalysed by 3-oxoacyl-[acyl-carrier protein] reductase: DYGSA30_06420, DYGSA30_09590, DYGSA30_20940, fabG (DYGSA30_27050), DYGSA30_39430, DYGSA30_39750.
(3) (3R)-3-Hydroxybutanoyl-[acyl-carrier protein] <=> But-2-enoyl-[acyl-carrier protein]. (3R)-3-Hydroxybutanoyl-[acyl-carrier protein] <=> But-2-enoyl-[acyl-carrier protein] + H2O (R04428, EC 4.2.1.59). Catalysed by 3-hydroxyacyl-[acyl-carrier-protein] dehydratase: fabZ (DYGSA30_41460).
(4) But-2-enoyl-[acyl-carrier protein] <=> Butyryl-[acp]. Butyryl-[acp] + NAD+ <=> But-2-enoyl-[acyl-carrier protein] + NADH + H+ (R04429, EC 1.3.1.9). Catalysed by enoyl-[acyl-carrier protein] reductase I: DYGSA30_37870; enoyl-[acyl-carrier protein] reductase / trans-2-enoyl-CoA reductase (NAD+): fabV (DYGSA30_13950). Alternatively: Butyryl-[acp] + NADP+ <=> But-2-enoyl-[acyl-carrier protein] + NADPH + H+ (R04430, EC 1.3.1.10). Catalysed by enoyl-[acyl-carrier protein] reductase I: DYGSA30_37870.
(5) Butyryl-[acp] + Malonyl-[acyl-carrier protein] <=> 3-Oxohexanoyl-[acp]. Butyryl-[acp] + Malonyl-[acyl-carrier protein] <=> 3-Oxohexanoyl-[acp] + CO2 + Acyl-carrier protein (R04952, EC 2.3.1.179, 2.3.1.41). Catalysed by 3-oxoacyl-[acyl-carrier-protein] synthase I: fabF_1, fabB, DYGSA30_39410; 3-oxoacyl-[acyl-carrier-protein] synthase II: fabF_2, fabF_3.
(6) 3-Oxohexanoyl-[acp] <=> (3R)-3-Hydroxyhexanoyl-[acyl-carrier protein]. (3R)-3-Hydroxyhexanoyl-[acyl-carrier protein] + NADP+ <=> 3-Oxohexanoyl-[acp] + NADPH + H+ (R04953, EC 1.1.1.100). Catalysed by 3-oxoacyl-[acyl-carrier protein] reductase: DYGSA30_06420, DYGSA30_09590, DYGSA30_20940, fabG, DYGSA30_39430, DYGSA30_39750.
(7) (3R)-3-Hydroxyhexanoyl-[acyl-carrier protein] <=> trans-Hex-2-enoyl-[acp]. (3R)-3-Hydroxyhexanoyl-[acyl-carrier protein] <=> trans-Hex-2-enoyl-[acp] + H2O (R04954, EC 4.2.1.59). Catalysed by 3-hydroxyacyl-[acyl-carrier-protein] dehydratase: fabZ.
(8) trans-Hex-2-enoyl-[acp] <=> Hexanoyl-[acp]. Hexanoyl-[acp] + NAD+ <=> trans-Hex-2-enoyl-[acp] + NADH + H+ (R04955, EC 1.3.1.9). Catalysed by enoyl-[acyl-carrier protein] reductase I: DYGSA30_37870; enoyl-[acyl-carrier protein] reductase / trans-2-enoyl-CoA reductase (NAD+): fabV. Alternatively: Hexanoyl-[acp] + NADP+ <=> trans-Hex-2-enoyl-[acp] + NADPH + H+ (R04956, EC 1.3.1.10). Catalysed by enoyl-[acyl-carrier protein] reductase I: DYGSA30_37870.
(9) Hexanoyl-[acp] + Malonyl-[acyl-carrier protein] <=> 3-Oxooctanoyl-[acp]. Hexanoyl-[acp] + Malonyl-[acyl-carrier protein] <=> 3-Oxooctanoyl-[acp] + CO2 + Acyl-carrier protein (R04957, EC 2.3.1.179, 2.3.1.41). Catalysed by 3-oxoacyl-[acyl-carrier-protein] synthase I: fabF_1, fabB, DYGSA30_39410; 3-oxoacyl-[acyl-carrier-protein] synthase II: fabF_2, fabF_3.
(10) 3-Oxooctanoyl-[acp] <=> (3R)-3-Hydroxyoctanoyl-[acyl-carrier protein]. (3R)-3-Hydroxyoctanoyl-[acyl-carrier protein] + NADP+ <=> 3-Oxooctanoyl-[acp] + NADPH + H+ (R04536, EC 1.1.1.100). Catalysed by 3-oxoacyl-[acyl-carrier protein] reductase: DYGSA30_06420, DYGSA30_09590, DYGSA30_20940, fabG, DYGSA30_39430, DYGSA30_39750.
(11) (3R)-3-Hydroxyoctanoyl-[acyl-carrier protein] <=> trans-Oct-2-enoyl-[acp]. (3R)-3-Hydroxyoctanoyl-[acyl-carrier protein] <=> trans-Oct-2-enoyl-[acp] + H2O (R04537, EC 4.2.1.59). Catalysed by 3-hydroxyacyl-[acyl-carrier-protein] dehydratase: fabZ.
(12) trans-Oct-2-enoyl-[acp] <=> Octanoyl-[acp]. Octanoyl-[acp] + NAD+ <=> trans-Oct-2-enoyl-[acp] + NADH + H+ (R04958, EC 1.3.1.9). Catalysed by enoyl-[acyl-carrier protein] reductase I: DYGSA30_37870; enoyl-[acyl-carrier protein] reductase / trans-2-enoyl-CoA reductase (NAD+): fabV. Alternatively: Octanoyl-[acp] + NADP+ <=> trans-Oct-2-enoyl-[acp] + NADPH + H+ (R04959, EC 1.3.1.10). Catalysed by enoyl-[acyl-carrier protein] reductase I: DYGSA30_37870.
(13) Octanoyl-[acp] + Malonyl-[acyl-carrier protein] <=> 3-Oxodecanoyl-[acp]. Octanoyl-[acp] + Malonyl-[acyl-carrier protein] <=> 3-Oxodecanoyl-[acp] + CO2 + Acyl-carrier protein (R04960, EC 2.3.1.179, 2.3.1.41). Catalysed by 3-oxoacyl-[acyl-carrier-protein] synthase I: fabF_1, fabB, DYGSA30_39410; 3-oxoacyl-[acyl-carrier-protein] synthase II: fabF_2, fabF_3.
(14) 3-Oxodecanoyl-[acp] <=> (3R)-3-Hydroxydecanoyl-[acyl-carrier protein]. (3R)-3-Hydroxydecanoyl-[acyl-carrier protein] + NADP+ <=> 3-Oxodecanoyl-[acp] + NADPH (R04534, EC 1.1.1.100). Catalysed by 3-oxoacyl-[acyl-carrier protein] reductase: DYGSA30_06420, DYGSA30_09590, DYGSA30_20940, fabG, DYGSA30_39430, DYGSA30_39750.
(15) (3R)-3-Hydroxydecanoyl-[acyl-carrier protein] <=> trans-Dec-2-enoyl-[acp]. (3R)-3-Hydroxydecanoyl-[acyl-carrier protein] <=> trans-Dec-2-enoyl-[acp] + H2O (R04535, EC 4.2.1.59). Catalysed by 3-hydroxyacyl-[acyl-carrier-protein] dehydratase: fabZ.
(16) trans-Dec-2-enoyl-[acp] <=> Decanoyl-[acp]. Decanoyl-[acp] + NAD+ <=> trans-Dec-2-enoyl-[acp] + NADH + H+ (R04961, EC 1.3.1.9). Catalysed by enoyl-[acyl-carrier protein] reductase I: DYGSA30_37870; enoyl-[acyl-carrier protein] reductase / trans-2-enoyl-CoA reductase (NAD+): fabV. Alternatively: Decanoyl-[acp] + NADP+ <=> trans-Dec-2-enoyl-[acp] + NADPH + H+ (R04962, EC 1.3.1.10). Catalysed by enoyl-[acyl-carrier protein] reductase I: DYGSA30_37870.
(17) Decanoyl-[acp] + Malonyl-[acyl-carrier protein] <=> 3-Oxododecanoyl-[acp]. Decanoyl-[acp] + Malonyl-[acyl-carrier protein] <=> 3-Oxododecanoyl-[acp] + CO2 + Acyl-carrier protein (R04963, EC 2.3.1.179, 2.3.1.41). Catalysed by 3-oxoacyl-[acyl-carrier-protein] synthase I: fabF_1, fabB, DYGSA30_39410; 3-oxoacyl-[acyl-carrier-protein] synthase II: fabF_2, fabF_3.
(18) 3-Oxododecanoyl-[acp] <=> (3R)-3-Hydroxydodecanoyl-[acyl-carrier protein]. (3R)-3-Hydroxydodecanoyl-[acyl-carrier protein] + NADP+ <=> 3-Oxododecanoyl-[acp] + NADPH + H+ (R04964, EC 1.1.1.100). Catalysed by 3-oxoacyl-[acyl-carrier protein] reductase: DYGSA30_06420, DYGSA30_09590, DYGSA30_20940, fabG, DYGSA30_39430, DYGSA30_39750.
(19) (3R)-3-Hydroxydodecanoyl-[acyl-carrier protein] <=> trans-Dodec-2-enoyl-[acp]. (3R)-3-Hydroxydodecanoyl-[acyl-carrier protein] <=> trans-Dodec-2-enoyl-[acp] + H2O (R04965, EC 4.2.1.59). Catalysed by 3-hydroxyacyl-[acyl-carrier-protein] dehydratase: fabZ.
(20) trans-Dodec-2-enoyl-[acp] <=> Dodecanoyl-[acyl-carrier protein]. Dodecanoyl-[acyl-carrier protein] + NAD+ <=> trans-Dodec-2-enoyl-[acp] + NADH + H+ (R04724, EC 1.3.1.9). Catalysed by enoyl-[acyl-carrier protein] reductase I: DYGSA30_37870; enoyl-[acyl-carrier protein] reductase / trans-2-enoyl-CoA reductase (NAD+): fabV. Alternatively: Dodecanoyl-[acyl-carrier protein] + NADP+ <=> trans-Dodec-2-enoyl-[acp] + NADPH + H+ (R04725, EC 1.3.1.10). Catalysed by enoyl-[acyl-carrier protein] reductase I: DYGSA30_37870.
(21) Dodecanoyl-[acyl-carrier protein] + Malonyl-[acyl-carrier protein] <=> 3-Oxotetradecanoyl-[acp]. Dodecanoyl-[acyl-carrier protein] + Malonyl-[acyl-carrier protein] <=> 3-Oxotetradecanoyl-[acp] + CO2 + Acyl-carrier protein (R04726, EC 2.3.1.179, 2.3.1.41). Catalysed by 3-oxoacyl-[acyl-carrier-protein] synthase I: fabF_1, fabB, DYGSA30_39410; 3-oxoacyl-[acyl-carrier-protein] synthase II: fabF_2, fabF_3.
(22) 3-Oxotetradecanoyl-[acp] <=> (3R)-3-Hydroxytetradecanoyl-[acyl-carrier protein]. (3R)-3-Hydroxytetradecanoyl-[acyl-carrier protein] + NADP+ <=> 3-Oxotetradecanoyl-[acp] + NADPH + H+ (R04566, EC 1.1.1.100). Catalysed by 3-oxoacyl-[acyl-carrier protein] reductase: DYGSA30_06420, DYGSA30_09590, DYGSA30_20940, fabG, DYGSA30_39430, DYGSA30_39750.
(23) (3R)-3-Hydroxytetradecanoyl-[acyl-carrier protein] <=> trans-Tetradec-2-enoyl-[acp]. (3R)-3-Hydroxytetradecanoyl-[acyl-carrier protein] <=> trans-Tetradec-2-enoyl-[acp] + H2O (R04568, EC 4.2.1.59). Catalysed by 3-hydroxyacyl-[acyl-carrier-protein] dehydratase: fabZ.
(24) trans-Tetradec-2-enoyl-[acp] <=> Tetradecanoyl-[acp]. Tetradecanoyl-[acp] + NAD+ <=> trans-Tetradec-2-enoyl-[acp] + NADH + H+ (R04966, EC 1.3.1.9). Catalysed by enoyl-[acyl-carrier protein] reductase I: DYGSA30_37870; enoyl-[acyl-carrier protein] reductase / trans-2-enoyl-CoA reductase (NAD+): fabV. Alternatively: Tetradecanoyl-[acp] + NADP+ <=> trans-Tetradec-2-enoyl-[acp] + NADPH + H+ (R04967, EC 1.3.1.10). Catalysed by enoyl-[acyl-carrier protein] reductase I: DYGSA30_37870.
(25) Tetradecanoyl-[acp] + Malonyl-[acyl-carrier protein] <=> 3-Oxohexadecanoyl-[acp]. Tetradecanoyl-[acp] + Malonyl-[acyl-carrier protein] <=> 3-Oxohexadecanoyl-[acp] + CO2 + Acyl-carrier protein (R04968, EC 2.3.1.179, 2.3.1.41). Catalysed by 3-oxoacyl-[acyl-carrier-protein] synthase I: fabF_1, fabB, DYGSA30_39410; 3-oxoacyl-[acyl-carrier-protein] synthase II: fabF_2, fabF_3.
(26) 3-Oxohexadecanoyl-[acp] <=> (3R)-3-Hydroxypalmitoyl-[acyl-carrier protein]. (3R)-3-Hydroxypalmitoyl-[acyl-carrier protein] + NADP+ <=> 3-Oxohexadecanoyl-[acp] + NADPH + H+ (R04543, EC 1.1.1.100). Catalysed by 3-oxoacyl-[acyl-carrier protein] reductase: DYGSA30_06420, DYGSA30_09590, DYGSA30_20940, fabG, DYGSA30_39430, DYGSA30_39750.
(27) (3R)-3-Hydroxypalmitoyl-[acyl-carrier protein] <=> trans-Hexadec-2-enoyl-[acp]. (3R)-3-Hydroxypalmitoyl-[acyl-carrier protein] <=> trans-Hexadec-2-enoyl-[acp] + H2O (R04544, EC 4.2.1.59). Catalysed by 3-hydroxyacyl-[acyl-carrier-protein] dehydratase: fabZ.
(28) trans-Hexadec-2-enoyl-[acp] <=> Hexadecanoyl-[acp]. Hexadecanoyl-[acp] + NAD+ <=> trans-Hexadec-2-enoyl-[acp] + NADH + H+ (R04969, EC 1.3.1.9). Catalysed by enoyl-[acyl-carrier protein] reductase I: DYGSA30_37870; enoyl-[acyl-carrier protein] reductase / trans-2-enoyl-CoA reductase (NAD+): fabV. Alternatively: Hexadecanoyl-[acp] + NADP+ <=> trans-Hexadec-2-enoyl-[acp] + NADPH + H+ (R04970, EC 1.3.1.10). Catalysed by enoyl-[acyl-carrier protein] reductase I: DYGSA30_37870.

## Reaction sequence 2
(1) Palmitoyl-CoA <=> trans-Hexadec-2-enoyl-CoA. Palmitoyl-CoA + FAD <=> trans-Hexadec-2-enoyl-CoA + FADH2 (R01279, EC 1.3.8.7, 1.3.99.-). Catalysed by acyl-CoA dehydrogenase: DYGSA30_06390; acyl-CoA dehydrogenase: fadE (DYGSA30_17010).
(2) trans-Hexadec-2-enoyl-CoA <=> (S)-3-Hydroxyhexadecanoyl-CoA. (S)-3-Hydroxyhexadecanoyl-CoA <=> trans-Hexadec-2-enoyl-CoA + H2O (R04738, EC 4.2.1.17). Catalysed by enoyl-CoA hydratase: DYGSA30_22640; 3-hydroxyacyl-CoA dehydrogenase / enoyl-CoA hydratase / 3-hydroxybutyryl-CoA epimerase: fadB_2 (DYGSA30_37710).
(3) (S)-3-Hydroxyhexadecanoyl-CoA <=> 3-Oxopalmitoyl-CoA. (S)-3-Hydroxyhexadecanoyl-CoA + NAD+ <=> 3-Oxopalmitoyl-CoA + NADH + H+ (R04737, EC 1.1.1.35). Catalysed by 3-hydroxyacyl-CoA dehydrogenase / enoyl-CoA hydratase / 3-hydroxybutyryl-CoA epimerase: fadB_2; 3-hydroxyacyl-CoA dehydrogenase: fadB_1 (DYGSA30_34330).
(4) 3-Oxopalmitoyl-CoA <=> Tetradecanoyl-CoA + Acetyl-CoA. Tetradecanoyl-CoA + Acetyl-CoA <=> CoA + 3-Oxopalmitoyl-CoA (R03991, EC 2.3.1.16). Catalysed by acetyl-CoA acyltransferase: fadA (DYGSA30_34340).
(5) Tetradecanoyl-CoA <=> trans-Tetradec-2-enoyl-CoA. Tetradecanoyl-CoA + FAD <=> trans-Tetradec-2-enoyl-CoA + FADH2 (R03990, EC 1.3.8.7, 1.3.99.-). Catalysed by acyl-CoA dehydrogenase: DYGSA30_06390; acyl-CoA dehydrogenase: fadE.
(6) trans-Tetradec-2-enoyl-CoA <=> (S)-3-Hydroxytetradecanoyl-CoA. (S)-3-Hydroxytetradecanoyl-CoA <=> trans-Tetradec-2-enoyl-CoA + H2O (R04740, EC 4.2.1.17). Catalysed by enoyl-CoA hydratase: DYGSA30_22640; 3-hydroxyacyl-CoA dehydrogenase / enoyl-CoA hydratase / 3-hydroxybutyryl-CoA epimerase: fadB_2.
(7) (S)-3-Hydroxytetradecanoyl-CoA <=> 3-Oxotetradecanoyl-CoA. (S)-3-Hydroxytetradecanoyl-CoA + NAD+ <=> 3-Oxotetradecanoyl-CoA + NADH (R04739, EC 1.1.1.35). Catalysed by 3-hydroxyacyl-CoA dehydrogenase / enoyl-CoA hydratase / 3-hydroxybutyryl-CoA epimerase: fadB_2; 3-hydroxyacyl-CoA dehydrogenase: fadB_1.
(8) 3-Oxotetradecanoyl-CoA <=> Lauroyl-CoA + Acetyl-CoA. Lauroyl-CoA + Acetyl-CoA <=> CoA + 3-Oxotetradecanoyl-CoA (R03858, EC 2.3.1.16). Catalysed by acetyl-CoA acyltransferase: fadA.
(9) Lauroyl-CoA <=> 2-trans-Dodecenoyl-CoA. Lauroyl-CoA + FAD <=> 2-trans-Dodecenoyl-CoA + FADH2 (R03857, EC 1.3.8.7, 1.3.99.-). Catalysed by acyl-CoA dehydrogenase: DYGSA30_06390; acyl-CoA dehydrogenase: fadE.
(10) 2-trans-Dodecenoyl-CoA <=> (S)-3-Hydroxydodecanoyl-CoA. (S)-3-Hydroxydodecanoyl-CoA <=> 2-trans-Dodecenoyl-CoA + H2O (R04170, EC 4.2.1.17). Catalysed by enoyl-CoA hydratase: DYGSA30_22640; 3-hydroxyacyl-CoA dehydrogenase / enoyl-CoA hydratase / 3-hydroxybutyryl-CoA epimerase: fadB_2.
(11) (S)-3-Hydroxydodecanoyl-CoA <=> 3-Oxododecanoyl-CoA. (S)-3-Hydroxydodecanoyl-CoA + NAD+ <=> 3-Oxododecanoyl-CoA + NADH + H+ (R04741, EC 1.1.1.35). Catalysed by 3-hydroxyacyl-CoA dehydrogenase / enoyl-CoA hydratase / 3-hydroxybutyryl-CoA epimerase: fadB_2; 3-hydroxyacyl-CoA dehydrogenase: fadB_1.
(12) 3-Oxododecanoyl-CoA <=> Decanoyl-CoA + Acetyl-CoA. Decanoyl-CoA + Acetyl-CoA <=> CoA + 3-Oxododecanoyl-CoA (R04742, EC 2.3.1.16). Catalysed by acetyl-CoA acyltransferase: fadA.
(13) Decanoyl-CoA <=> trans-Dec-2-enoyl-CoA. Decanoyl-CoA + FAD <=> trans-Dec-2-enoyl-CoA + FADH2 (R04754, EC 1.3.8.7, 1.3.99.-). Catalysed by acyl-CoA dehydrogenase: DYGSA30_06390; acyl-CoA dehydrogenase: fadE.
(14) trans-Dec-2-enoyl-CoA <=> (S)-Hydroxydecanoyl-CoA. (S)-Hydroxydecanoyl-CoA <=> trans-Dec-2-enoyl-CoA + H2O (R04744, EC 4.2.1.17). Catalysed by enoyl-CoA hydratase: DYGSA30_22640; 3-hydroxyacyl-CoA dehydrogenase / enoyl-CoA hydratase / 3-hydroxybutyryl-CoA epimerase: fadB_2.
(15) (S)-Hydroxydecanoyl-CoA <=> 3-Oxodecanoyl-CoA. (S)-Hydroxydecanoyl-CoA + NAD+ <=> 3-Oxodecanoyl-CoA + NADH + H+ (R04743, EC 1.1.1.35). Catalysed by 3-hydroxyacyl-CoA dehydrogenase: fadB_1.
(16) 3-Oxodecanoyl-CoA <=> Octanoyl-CoA + Acetyl-CoA. Octanoyl-CoA + Acetyl-CoA <=> CoA + 3-Oxodecanoyl-CoA (R03778, EC 2.3.1.16). Catalysed by acetyl-CoA acyltransferase: fadA.
(17) Octanoyl-CoA <=> trans-Oct-2-enoyl-CoA. Octanoyl-CoA + FAD <=> trans-Oct-2-enoyl-CoA + FADH2 (R03777, EC 1.3.8.7, 1.3.99.-). Catalysed by acyl-CoA dehydrogenase: DYGSA30_06390; acyl-CoA dehydrogenase: fadE.
(18) trans-Oct-2-enoyl-CoA <=> (S)-3-Hydroxyoctanoyl-CoA. (S)-3-Hydroxyoctanoyl-CoA <=> trans-Oct-2-enoyl-CoA + H2O (R04746, EC 4.2.1.17). Catalysed by enoyl-CoA hydratase: DYGSA30_22640; 3-hydroxyacyl-CoA dehydrogenase / enoyl-CoA hydratase / 3-hydroxybutyryl-CoA epimerase: fadB_2.
(19) (S)-3-Hydroxyoctanoyl-CoA <=> 3-Oxooctanoyl-CoA. (S)-3-Hydroxyoctanoyl-CoA + NAD+ <=> 3-Oxooctanoyl-CoA + NADH + H+ (R04745, EC 1.1.1.35). Catalysed by 3-hydroxyacyl-CoA dehydrogenase / enoyl-CoA hydratase / 3-hydroxybutyryl-CoA epimerase: fadB_2; 3-hydroxyacyl-CoA dehydrogenase: fadB_1.
(20) 3-Oxooctanoyl-CoA <=> Hexanoyl-CoA + Acetyl-CoA. Hexanoyl-CoA + Acetyl-CoA <=> CoA + 3-Oxooctanoyl-CoA (R04747, EC 2.3.1.16). Catalysed by acetyl-CoA acyltransferase: fadA.
(21) Hexanoyl-CoA <=> trans-Hex-2-enoyl-CoA. Hexanoyl-CoA + FAD <=> trans-Hex-2-enoyl-CoA + FADH2 (R04751, EC 1.3.8.7, 1.3.99.-). Catalysed by acyl-CoA dehydrogenase: DYGSA30_06390; acyl-CoA dehydrogenase: fadE.
(22) trans-Hex-2-enoyl-CoA <=> (S)-Hydroxyhexanoyl-CoA. (S)-Hydroxyhexanoyl-CoA <=> trans-Hex-2-enoyl-CoA + H2O (R04749, EC 4.2.1.17). Catalysed by enoyl-CoA hydratase: DYGSA30_22640; 3-hydroxyacyl-CoA dehydrogenase / enoyl-CoA hydratase / 3-hydroxybutyryl-CoA epimerase: fadB_2.
(23) (S)-Hydroxyhexanoyl-CoA <=> 3-Oxohexanoyl-CoA. (S)-Hydroxyhexanoyl-CoA + NAD+ <=> 3-Oxohexanoyl-CoA + NADH + H+ (R04748, EC 1.1.1.35). Catalysed by 3-hydroxyacyl-CoA dehydrogenase / enoyl-CoA hydratase / 3-hydroxybutyryl-CoA epimerase: fadB_2; 3-hydroxyacyl-CoA dehydrogenase: fadB_1.
(24) 3-Oxohexanoyl-CoA <=> Butanoyl-CoA + Acetyl-CoA. Acetyl-CoA + Butanoyl-CoA <=> CoA + 3-Oxohexanoyl-CoA (R01177, EC 2.3.1.16, 2.3.1.9). Catalysed by acetyl-CoA C-acetyltransferase: yfcY (DYGSA30_09370), DYGSA30_18340, atoB (DYGSA30_21640); acetyl-CoA acyltransferase: fadA.
(25) Butanoyl-CoA <=> Crotonoyl-CoA. Butanoyl-CoA + FAD <=> FADH2 + Crotonoyl-CoA (R01175, EC 1.3.8.7, 1.3.99.-). Catalysed by acyl-CoA dehydrogenase: DYGSA30_06390; acyl-CoA dehydrogenase: fadE.
(26) Crotonoyl-CoA <=> (S)-3-Hydroxybutanoyl-CoA. (S)-3-Hydroxybutanoyl-CoA <=> Crotonoyl-CoA + H2O (R03026, EC 4.2.1.150, 4.2.1.17). Catalysed by enoyl-CoA hydratase: DYGSA30_22640; short-chain-enoyl-CoA hydratase: crt (DYGSA30_24390); 3-hydroxyacyl-CoA dehydrogenase / enoyl-CoA hydratase / 3-hydroxybutyryl-CoA epimerase: fadB_2.
(27) (S)-3-Hydroxybutanoyl-CoA <=> Acetoacetyl-CoA. (S)-3-Hydroxybutanoyl-CoA + NAD+ <=> Acetoacetyl-CoA + NADH + H+ (R01975, EC 1.1.1.35). Catalysed by 3-hydroxyacyl-CoA dehydrogenase / enoyl-CoA hydratase / 3-hydroxybutyryl-CoA epimerase: fadB_2; 3-hydroxyacyl-CoA dehydrogenase: fadB_1.
(28) Acetoacetyl-CoA <=> Acetyl-CoA. 2 Acetyl-CoA <=> CoA + Acetoacetyl-CoA (R00238, EC 2.3.1.16, 2.3.1.9). Catalysed by acetyl-CoA C-acetyltransferase: yfcY, DYGSA30_18340, atoB; acetyl-CoA acyltransferase: fadA.

## Reaction sequence 3
(1) Acetyl-CoA + Oxaloacetate <=> Citrate. Citrate + CoA <=> Acetyl-CoA + H2O + Oxaloacetate (R00351, EC 2.3.3.1, 2.3.3.5). Catalysed by citrate synthase: gltA (DYGSA30_01250); 2-methylcitrate synthase: prpC (DYGSA30_22070).
(2) Citrate <=> Isocitrate. Citrate <=> cis-Aconitate + H2O (R01325, EC 4.2.1.3). Catalysed by aconitate hydratase 2 / 2-methylisocitrate dehydratase: acnB (DYGSA30_27800); aconitate hydratase A / 2-methylisocitrate dehydratase: rpfA (DYGSA30_27790). Then: Isocitrate <=> cis-Aconitate + H2O (R01900, EC 4.2.1.3). Catalysed by aconitate hydratase 2 / 2-methylisocitrate dehydratase: acnB; aconitate hydratase A / 2-methylisocitrate dehydratase: rpfA. Alternatively: Citrate <=> Isocitrate (R01324, EC 4.2.1.3). Catalysed by aconitate hydratase 2 / 2-methylisocitrate dehydratase: acnB; aconitate hydratase A / 2-methylisocitrate dehydratase: rpfA.
(3) Isocitrate <=> 2-Oxoglutarate. Isocitrate + NADP+ <=> Oxalosuccinate + NADPH + H+ (R01899, EC 1.1.1.42). Catalysed by isocitrate dehydrogenase: icd_1 (DYGSA30_11130). Then: Oxalosuccinate <=> 2-Oxoglutarate + CO2 (R00268, EC 1.1.1.42). Catalysed by isocitrate dehydrogenase: icd_1. Alternatively: Isocitrate + NADP+ <=> 2-Oxoglutarate + CO2 + NADPH + H+ (R00267, EC 1.1.1.42). Catalysed by isocitrate dehydrogenase: icd_1. Alternatively: Isocitrate + NAD+ <=> 2-Oxoglutarate + CO2 + NADH + H+ (R00709, EC 1.1.1.41). Catalysed by isocitrate dehydrogenase (NAD+): icd_2 (DYGSA30_24150).
(4) 2-Oxoglutarate + Enzyme N6-(lipoyl)lysine => [Dihydrolipoyllysine-residue succinyltransferase] S-succinyldihydrolipoyllysine. 2-Oxoglutarate + Thiamin diphosphate <=> 3-Carboxy-1-hydroxypropyl-ThPP + CO2 (R00621, EC 1.2.4.2). Catalysed by 2-oxoglutarate dehydrogenase E1 component: sucA (DYGSA30_27500). Then: 3-Carboxy-1-hydroxypropyl-ThPP + Enzyme N6-(lipoyl)lysine <=> [Dihydrolipoyllysine-residue succinyltransferase] S-succinyldihydrolipoyllysine + Thiamin diphosphate (R03316, EC 1.2.4.2). Catalysed by 2-oxoglutarate dehydrogenase E1 component: sucA. Alternatively: 2-Oxoglutarate + Enzyme N6-(lipoyl)lysine <=> [Dihydrolipoyllysine-residue succinyltransferase] S-succinyldihydrolipoyllysine + CO2 (R01700, EC 1.2.4.2). Catalysed by 2-oxoglutarate dehydrogenase E1 component: sucA.
(5) [Dihydrolipoyllysine-residue succinyltransferase] S-succinyldihydrolipoyllysine => Succinyl-CoA + Enzyme N6-(dihydrolipoyl)lysine. Succinyl-CoA + Enzyme N6-(dihydrolipoyl)lysine <=> CoA + [Dihydrolipoyllysine-residue succinyltransferase] S-succinyldihydrolipoyllysine (R02570, EC 2.3.1.61). Catalysed by 2-oxoglutarate dehydrogenase E2 component (dihydrolipoamide succinyltransferase): sucB (DYGSA30_27490).
(6) Enzyme N6-(dihydrolipoyl)lysine <=> Enzyme N6-(lipoyl)lysine. Enzyme N6-(dihydrolipoyl)lysine + NAD+ <=> Enzyme N6-(lipoyl)lysine + NADH + H+ (R07618, EC 1.8.1.4). Catalysed by dihydrolipoyl dehydrogenase: lpdA (DYGSA30_01740), ldp (DYGSA30_27480).
(7) Succinyl-CoA <=> Succinate. ATP + Succinate + CoA <=> ADP + Orthophosphate + Succinyl-CoA (R00405, EC 6.2.1.5). Catalysed by succinyl-CoA synthetase alpha subunit: sucD (DYGSA30_45890), DYGSA30_46260; succinyl-CoA synthetase beta subunit: sucC_1 (DYGSA30_45900), sucC_2 (DYGSA30_46270).
(8) Succinate <=> Fumarate. Quinone + Succinate <=> Hydroquinone + Fumarate (R02164, EC 1.3.5.1). Catalysed by succinate dehydrogenase flavoprotein subunit: sdhA (DYGSA30_26720); succinate dehydrogenase iron-sulfur subunit: sdhB (DYGSA30_26730); succinate dehydrogenase cytochrome b subunit: sdhC (DYGSA30_26700); succinate dehydrogenase membrane anchor subunit: sdhD (DYGSA30_26710).
(9) Fumarate <=> (S)-Malate. (S)-Malate <=> Fumarate + H2O (R01082, EC 4.2.1.2). Catalysed by fumarate hydratase, class I: fumB (DYGSA30_44940); fumarate hydratase, class II: fumC (DYGSA30_27540).
(10) (S)-Malate <=> Oxaloacetate. (S)-Malate + NAD+ <=> Oxaloacetate + NADH + H+ (R00342, EC 1.1.1.37). Catalysed by malate dehydrogenase: mdh (DYGSA30_21910).

## Reaction sequence 4 (genes listed for only part of it)
(1) GTP <=> Formamidopyrimidine nucleoside triphosphate. GTP + H2O <=> Formamidopyrimidine nucleoside triphosphate (R00428, EC 3.5.4.16). Catalysed by GTP cyclohydrolase IA: folE (DYGSA30_12860); GTP cyclohydrolase IB: folE2 (DYGSA30_21240).
(2) Formamidopyrimidine nucleoside triphosphate <=> 2,5-Diaminopyrimidine nucleoside triphosphate. Formamidopyrimidine nucleoside triphosphate + H2O <=> 2,5-Diaminopyrimidine nucleoside triphosphate + Formate (R05046, EC 3.5.4.16). Catalysed by GTP cyclohydrolase IA: folE; GTP cyclohydrolase IB: folE2.
(3) 2,5-Diaminopyrimidine nucleoside triphosphate <=> 2,5-Diamino-6-(5'-triphosphoryl-3',4'-trihydroxy-2'-oxopentyl)-amino-4-oxopyrimidine (R05048, EC 3.5.4.16). Catalysed by GTP cyclohydrolase IA: folE; GTP cyclohydrolase IB: folE2.
(4) 2,5-Diamino-6-(5'-triphosphoryl-3',4'-trihydroxy-2'-oxopentyl)-amino-4-oxopyrimidine <=> 7,8-Dihydroneopterin 3'-triphosphate. 7,8-Dihydroneopterin 3'-triphosphate + H2O <=> 2,5-Diamino-6-(5'-triphosphoryl-3',4'-trihydroxy-2'-oxopentyl)-amino-4-oxopyrimidine (R04639, EC 3.5.4.16). Catalysed by GTP cyclohydrolase IA: folE; GTP cyclohydrolase IB: folE2.
(5) 7,8-Dihydroneopterin 3'-triphosphate <=> Dihydroneopterin phosphate. Reaction R04638. No gene is listed for this step.
(6) Dihydroneopterin phosphate <=> 7,8-Dihydroneopterin. Reaction R04621. No gene is listed for this step.
- Alternative to steps 5-6: 7,8-Dihydroneopterin 3'-triphosphate <=> 7,8-Dihydroneopterin. 7,8-Dihydroneopterin 3'-triphosphate + 3 H2O <=> 7,8-Dihydroneopterin + 3 Orthophosphate (R04620, EC 3.1.3.1). Catalysed by alkaline phosphatase: phoA (DYGSA30_10550).
(7) 7,8-Dihydroneopterin <=> 6-(Hydroxymethyl)-7,8-dihydropterin. 7,8-Dihydroneopterin <=> Glycolaldehyde + 6-(Hydroxymethyl)-7,8-dihydropterin (R03504, EC 4.1.2.25). Catalysed by 7,8-dihydroneopterin aldolase/epimerase/oxygenase: folB (DYGSA30_12330).
(8) 6-(Hydroxymethyl)-7,8-dihydropterin <=> 6-Hydroxymethyl-7,8-dihydropterin diphosphate. ATP + 6-(Hydroxymethyl)-7,8-dihydropterin <=> AMP + 6-Hydroxymethyl-7,8-dihydropterin diphosphate (R03503, EC 2.7.6.3). Catalysed by 2-amino-4-hydroxy-6-hydroxymethyldihydropteridine diphosphokinase: folK (DYGSA30_12340), DYGSA30_24280.
(9) From the product of step 7: 6-(Hydroxymethyl)-7,8-dihydropterin <=> Dihydropteroate. 6-(Hydroxymethyl)-7,8-dihydropterin + 4-Aminobenzoate <=> Dihydropteroate + H2O (R03066, EC 2.5.1.15). Catalysed by dihydropteroate synthase: folP (DYGSA30_35110).
(10) From the product of step 8: 6-Hydroxymethyl-7,8-dihydropterin diphosphate <=> Dihydropteroate. 6-Hydroxymethyl-7,8-dihydropterin diphosphate + 4-Aminobenzoate <=> Diphosphate + Dihydropteroate (R03067, EC 2.5.1.15). Catalysed by dihydropteroate synthase: folP.
(11) Dihydropteroate <=> Dihydrofolate. ATP + Dihydropteroate + L-Glutamate <=> ADP + Orthophosphate + Dihydrofolate (R02237, EC 6.3.2.12, 6.3.2.17). Catalysed by dihydrofolate synthase / folylpolyglutamate synthase: folC (DYGSA30_25490).
(12) Dihydrofolate <=> Tetrahydrofolate. Tetrahydrofolate + NAD+ <=> Dihydrofolate + NADH + H+ (R00936, EC 1.5.1.3). Catalysed by dihydrofolate reductase: folA (DYGSA30_18930). Alternatively: Tetrahydrofolate + NADP+ <=> Dihydrofolate + NADPH + H+ (R00939, EC 1.5.1.3). Catalysed by dihydrofolate reductase: folA.

## Reaction sequence 5
(1) 5-Phospho-alpha-D-ribose 1-diphosphate + L-Glutamine <=> 5-Phosphoribosylamine. 5-Phosphoribosylamine + Diphosphate + L-Glutamate <=> L-Glutamine + 5-Phospho-alpha-D-ribose 1-diphosphate + H2O (R01072, EC 2.4.2.14). Catalysed by amidophosphoribosyltransferase: purF (DYGSA30_25520).
(2) 5-Phosphoribosylamine <=> 5'-Phosphoribosylglycinamide. ATP + 5-Phosphoribosylamine + Glycine <=> ADP + Orthophosphate + 5'-Phosphoribosylglycinamide (R04144, EC 6.3.4.13). Catalysed by phosphoribosylamine---glycine ligase: purD (DYGSA30_03720).
(3) 5'-Phosphoribosylglycinamide <=> 5'-Phosphoribosyl-N-formylglycinamide. 10-Formyltetrahydrofolate + 5'-Phosphoribosylglycinamide <=> Tetrahydrofolate + 5'-Phosphoribosyl-N-formylglycinamide (R04325, EC 2.1.2.2). Catalysed by phosphoribosylglycinamide formyltransferase 1: purN (DYGSA30_44550). Alternatively: Formate + ATP + 5'-Phosphoribosylglycinamide <=> ADP + Orthophosphate + 5'-Phosphoribosyl-N-formylglycinamide (R06974, EC 6.3.1.21). Catalysed by phosphoribosylglycinamide formyltransferase 2: purT (DYGSA30_40860).
(4) 5'-Phosphoribosyl-N-formylglycinamide <=> 2-(Formamido)-N1-(5'-phosphoribosyl)acetamidine. ATP + 5'-Phosphoribosyl-N-formylglycinamide + L-Glutamine + H2O <=> ADP + Orthophosphate + 2-(Formamido)-N1-(5'-phosphoribosyl)acetamidine + L-Glutamate (R04463, EC 6.3.5.3). Catalysed by phosphoribosylformylglycinamidine synthase: purL (DYGSA30_17350).
(5) 2-(Formamido)-N1-(5'-phosphoribosyl)acetamidine <=> Aminoimidazole ribotide. ATP + 2-(Formamido)-N1-(5'-phosphoribosyl)acetamidine <=> ADP + Orthophosphate + Aminoimidazole ribotide (R04208, EC 6.3.3.1). Catalysed by phosphoribosylformylglycinamidine cyclo-ligase: purM (DYGSA30_44540).
(6) Aminoimidazole ribotide <=> 5-Carboxyamino-1-(5-phospho-D-ribosyl)imidazole. ATP + Aminoimidazole ribotide + HCO3- <=> ADP + Orthophosphate + 5-Carboxyamino-1-(5-phospho-D-ribosyl)imidazole (R07404, EC 6.3.4.18). Catalysed by 5-(carboxyamino)imidazole ribonucleotide synthase: purK (DYGSA30_19310).
(7) 5-Carboxyamino-1-(5-phospho-D-ribosyl)imidazole <=> 1-(5-Phospho-D-ribosyl)-5-amino-4-imidazolecarboxylate (R07405, EC 5.4.99.18). Catalysed by 5-(carboxyamino)imidazole ribonucleotide mutase: purE (DYGSA30_19300).
(8) 1-(5-Phospho-D-ribosyl)-5-amino-4-imidazolecarboxylate <=> 1-(5'-Phosphoribosyl)-5-amino-4-(N-succinocarboxamide)-imidazole. ATP + 1-(5-Phospho-D-ribosyl)-5-amino-4-imidazolecarboxylate + L-Aspartate <=> ADP + Orthophosphate + 1-(5'-Phosphoribosyl)-5-amino-4-(N-succinocarboxamide)-imidazole (R04591, EC 6.3.2.6). Catalysed by phosphoribosylaminoimidazole-succinocarboxamide synthase: purC (DYGSA30_01590).
(9) 1-(5'-Phosphoribosyl)-5-amino-4-(N-succinocarboxamide)-imidazole <=> 1-(5'-Phosphoribosyl)-5-amino-4-imidazolecarboxamide. 1-(5'-Phosphoribosyl)-5-amino-4-(N-succinocarboxamide)-imidazole <=> Fumarate + 1-(5'-Phosphoribosyl)-5-amino-4-imidazolecarboxamide (R04559, EC 4.3.2.2). Catalysed by adenylosuccinate lyase: purB (DYGSA30_27530).
(10) 1-(5'-Phosphoribosyl)-5-amino-4-imidazolecarboxamide <=> 1-(5'-Phosphoribosyl)-5-formamido-4-imidazolecarboxamide. 10-Formyltetrahydrofolate + 1-(5'-Phosphoribosyl)-5-amino-4-imidazolecarboxamide <=> Tetrahydrofolate + 1-(5'-Phosphoribosyl)-5-formamido-4-imidazolecarboxamide (R04560, EC 2.1.2.3). Catalysed by phosphoribosylaminoimidazolecarboxamide formyltransferase / IMP cyclohydrolase: purH (DYGSA30_13280).
(11) 1-(5'-Phosphoribosyl)-5-formamido-4-imidazolecarboxamide <=> IMP. IMP + H2O <=> 1-(5'-Phosphoribosyl)-5-formamido-4-imidazolecarboxamide (R01127, EC 3.5.4.10). Catalysed by phosphoribosylaminoimidazolecarboxamide formyltransferase / IMP cyclohydrolase: purH.

## Reaction sequence 6
(1) beta-D-Glucose 6-phosphate <=> D-Glucono-1,5-lactone 6-phosphate. beta-D-Glucose 6-phosphate + NADP+ <=> D-Glucono-1,5-lactone 6-phosphate + NADPH + H+ (R02736, EC 1.1.1.363, 1.1.1.49). Catalysed by glucose-6-phosphate 1-dehydrogenase: zwf_1 (DYGSA30_06960), zwf_2 (DYGSA30_33920). Alternatively: beta-D-Glucose 6-phosphate + NAD+ <=> D-Glucono-1,5-lactone 6-phosphate + NADH + H+ (R10907, EC 1.1.1.363). Catalysed by glucose-6-phosphate 1-dehydrogenase: zwf_1, zwf_2.
(2) D-Glucono-1,5-lactone 6-phosphate <=> 6-Phospho-D-gluconate. D-Glucono-1,5-lactone 6-phosphate + H2O <=> 6-Phospho-D-gluconate (R02035, EC 3.1.1.31). Catalysed by 6-phosphogluconolactonase: pgl (DYGSA30_06950).
(3) 6-Phospho-D-gluconate <=> D-Ribulose 5-phosphate. 6-Phospho-D-gluconate + NADP+ <=> D-Ribulose 5-phosphate + CO2 + NADPH + H+ (R01528, EC 1.1.1.44). Catalysed by 6-phosphogluconate dehydrogenase: gnd (DYGSA30_02780), gndA (DYGSA30_31880). Alternatively: 6-Phospho-D-gluconate + NAD+ <=> D-Ribulose 5-phosphate + CO2 + NADH + H+ (R10221, EC 1.1.1.343). Catalysed by 6-phosphogluconate dehydrogenase: gnd, gndA.
(4) D-Ribulose 5-phosphate <=> D-Xylulose 5-phosphate (R01529, EC 5.1.3.1). Catalysed by ribulose-phosphate 3-epimerase: rpe (DYGSA30_01560).
(5) From the product of step 3: D-Ribulose 5-phosphate <=> D-Ribose 5-phosphate. D-Ribose 5-phosphate <=> D-Ribulose 5-phosphate (R01056, EC 5.3.1.6). Catalysed by ribose 5-phosphate isomerase A: rpiA (DYGSA30_01540).
(6) D-Ribose 5-phosphate + D-Xylulose 5-phosphate <=> Sedoheptulose 7-phosphate + D-Glyceraldehyde 3-phosphate. Sedoheptulose 7-phosphate + D-Glyceraldehyde 3-phosphate <=> D-Ribose 5-phosphate + D-Xylulose 5-phosphate (R01641, EC 2.2.1.1). Catalysed by transketolase: tktA (DYGSA30_16320), DYGSA30_16640, DYGSA30_16650.
(7) Sedoheptulose 7-phosphate + D-Glyceraldehyde 3-phosphate <=> D-Erythrose 4-phosphate + D-Fructose 6-phosphate (R08575, EC 2.2.1.2). Catalysed by transaldolase: tal (DYGSA30_02360).
(8) D-Erythrose 4-phosphate + D-Xylulose 5-phosphate <=> D-Fructose 6-phosphate + D-Glyceraldehyde 3-phosphate. D-Fructose 6-phosphate + D-Glyceraldehyde 3-phosphate <=> D-Erythrose 4-phosphate + D-Xylulose 5-phosphate (R01067, EC 2.2.1.1). Catalysed by transketolase: tktA, DYGSA30_16640, DYGSA30_16650.
(9) D-Fructose 6-phosphate <=> alpha-D-Glucose 6-phosphate. alpha-D-Glucose 6-phosphate <=> D-Fructose 6-phosphate (R13199, EC 5.3.1.9). Catalysed by glucose-6-phosphate isomerase: pgi (DYGSA30_24320).

The pathway described above: Metabolic pathways - Dyella sp. GSA-30
KEGG pathway dyg01100
Class: Pathway map
